One subsystem of blankName (kaist-sbml/BtaSBML2964), a genome-scale metabolic model of Homo sapiens: 77 reactions and 27 genes.

1. palmitoyl-CoA hydrolase, EC 3.1.2.2, 3.1.2.22
   H2O + palmitoyl-CoA → CoA + H+ + palmitate  (peroxisome)
   Genes: ACOT7 or ACOT2 or PPT1 or BAAT or ACOT4 or ACOT1 or ACOT6 or PPT2 or EGFL8
   Evidence: PMID 10092594, 6151837

2. dodecanoyl-[acyl-carrier-protein] hydrolase, EC 3.1.2.14, 3.1.2.21
   dodecanoyl-[ACP] + H2O → [ACP] + H+ + lauric acid  (cytosol)
   Genes: OLAH or FASN

3. acetyl-CoA:[acyl-carrier-protein] S-acetyltransferase, EC 2.3.1.85
   [ACP] + acetyl-CoA → acetyl-[ACP] + CoA  (cytosol)
   Genes: FASN
   Evidence: PMID 11750882, 4452359, 6137188, 7567999, 7834997, 8962082

4. Malonyl-CoA:[acyl-carrier-protein] S-malonyltransferase, EC 2.3.1.85, 2.3.1.39
   [ACP] + malonyl-CoA → CoA + malonyl-[ACP]  (cytosol)
   Genes: MCAT or FASN
   Evidence: PMID 11750882, 12882974, 4452359, 6137188, 7567999, 7834997, 8962082

5. 3-Oxoacyl-Acp Synthase, Mitochondrial Polyunsaturated Fatty Acid Biosynthesis, EC 2.3.1.85
   H+ + hexadecanoyl-[ACP] + malonyl-[ACP] → [ACP] + CO2 + 3-Oxostearoyl-ACP  (cytosol)
   Genes: OXSM
   Evidence: PMID 11750882, 4452359, 6137188, 7567999, 7834997, 8962082

6. Fatty Acid Synthase Polyunsaturated Fatty Acid Biosynthesis, EC 2.3.1.85
   H+ + NADPH + 3-Oxostearoyl-ACP → NADP+ + 3-Hydroxystearoyl-ACP  (cytosol)
   Genes: FASN
   Evidence: PMID 11750882, 4452359, 6137188, 7567999, 7834997, 8962082

7. Fatty Acid Synthase Polyunsaturated Fatty Acid Biosynthesis, EC 2.3.1.85
   3-Hydroxystearoyl-ACP → H2O + (2E)-Octadecenoyl-ACP  (cytosol)
   Genes: FASN
   Evidence: PMID 7567999

8. Fatty Acid Synthase Polyunsaturated Fatty Acid Biosynthesis, EC 2.3.1.85
   H+ + NADPH + (2E)-Octadecenoyl-ACP → NADP+ + Stearoyl-ACP  (cytosol)
   Genes: FASN
   Evidence: PMID 7567999

9. Oleoyl-Acp Hydrolase, EC 2.3.1.85
   H2O + Stearoyl-ACP → [ACP] + H+ + stearate  (cytosol)
   Genes: OLAH
   Evidence: PMID 7567999

10. tetradecanoyl-[acyl-carrier protein] hydrolase, EC 3.1.2.14, 2.3.1.85
   H2O + tetradecanoyl-[ACP] → [ACP] + H+ + myristic acid  (cytosol)
   Genes: OLAH or FASN

11. hexadecanoyl-[acyl-carrier protein] hydrolase, EC 3.1.2.14, 2.3.1.85
   H2O + hexadecanoyl-[ACP] → [ACP] + H+ + palmitate  (cytosol)
   Genes: OLAH or FASN
   Evidence: PMID 7567999

12. Fas180, EC 2.7.1.91
   3 H+ + malonyl-CoA + 2 NADPH + palmitate → CO2 + CoA + H2O + 2 NADP+ + stearate  (cytosol)
   Evidence: PMID 22041191

13. MAR02248, EC 3.1.2.14, 2.3.1.85
   H2O + tridecanoyl-[ACP] → [ACP] + H+ + tridecylic acid  (cytosol)
   Genes: OLAH or FASN

14. MAR02253, EC 3.1.2.14, 2.3.1.85
   H2O + pentadecanoyl-[ACP] → [ACP] + H+ + pentadecylic acid  (cytosol)
   Genes: OLAH or FASN

15. MAR02258, EC 3.1.2.14, 2.3.1.85
   H2O + heptadecanoyl-[ACP] → [ACP] + H+ + margaric acid  (cytosol)
   Genes: OLAH or FASN

16. Fatty Acyl Coenzyme A Desaturase (N-C18:2CoA -> N-C18:3CoA), EC 1.14.19.1
   H+ + linolenoyl-CoA + NADH + O2 → (6Z,9Z,12Z,15Z)-octadecatetraenoyl-CoA + 2 H2O + NAD+  (cytosol)
   Genes: FADS2

17. Fatty-Acyl Coenzyme A Elongation (N-C20:4CoA), EC 2.3.1.86
   (6Z,9Z,12Z,15Z)-octadecatetraenoyl-CoA + 5 H+ + malonyl-CoA + 4 NADPH + O2 → (8Z,11Z,14Z,17Z)-eicosatetraenoyl-CoA + CO2 + CoA + 3 H2O + 4 NADP+  (cytosol)
   Genes: ELOVL5 or ELOVL4 or ELOVL6 or ELOVL2
   Evidence: PMID 11138005, 15189125

18. Fatty Acyl Coenzyme A Desaturase (N-C20:4CoA -> N-C20:5CoA), EC 1.14.19.1
   (8Z,11Z,14Z,17Z)-eicosatetraenoyl-CoA + H+ + NADH + O2 → (5Z,8Z,11Z,14Z,17Z)-eicosapentaenoyl-CoA + 2 H2O + NAD+  (cytosol)
   Genes: FADS1

19. Fatty-Acyl Coenzyme A Elongation (N-C20:5CoA), EC 2.3.1.86
   (5Z,8Z,11Z,14Z,17Z)-eicosapentaenoyl-CoA + 5 H+ + malonyl-CoA + 4 NADPH + O2 → (7Z,10Z,13Z,16Z,19Z)-docosapentaenoyl-CoA + CO2 + CoA + 3 H2O + 4 NADP+  (cytosol)
   Genes: ELOVL5 or ELOVL4 or ELOVL6 or ELOVL2
   Evidence: PMID 11138005, 15189125

20. Fatty Acyl Coenzyme A Desaturase (N-C18:2CoA -> N-C18:3CoA), EC 1.14.99.25
   H+ + linoleoyl-CoA + NADH + O2 → gamma-linolenoyl-CoA + 2 H2O + NAD+  (cytosol)
   Genes: FADS2 or FADS1

21. Fatty-Acyl Coenzyme A Elongation (N-C18:3CoA), EC 2.3.1.86
   gamma-linolenoyl-CoA + 5 H+ + malonyl-CoA + 4 NADPH + O2 → CO2 + CoA + dihomo-gamma-linolenoyl-CoA + 3 H2O + 4 NADP+  (cytosol)
   Genes: ELOVL5 or ELOVL4 or ELOVL6 or ELOVL2
   Evidence: PMID 11138005, 15189125

22. Fatty Acyl Coenzyme A Desaturase (N-C20:3CoA -> N-C20:4CoA), EC 1.14.19.1
   dihomo-gamma-linolenoyl-CoA + H+ + NADH + O2 → arachidonyl-CoA + 2 H2O + NAD+  (cytosol)
   Genes: FADS1

23. Fatty-Acyl Coenzyme A Elongation (N-C20:4CoA), EC 2.3.1.86
   arachidonyl-CoA + 5 H+ + malonyl-CoA + 4 NADPH + O2 → (7Z,10Z,13Z,16Z)-docosatetraenoyl-CoA + CO2 + CoA + 3 H2O + 4 NADP+  (cytosol)
   Genes: ELOVL5 or ELOVL4 or ELOVL6 or ELOVL2
   Evidence: PMID 11138005, 15189125

24. Fatty Acyl Coenzyme A Desaturase (N-C22:4CoA -> N-C22:5CoA), EC 1.14.19.1
   H+ + NADH + O2 + (7Z,10Z,13Z,16Z)-docosatetraenoyl-CoA → (4Z,7Z,10Z,13Z,16Z)-docosapentaenoyl-CoA + 2 H2O + NAD+  (peroxisome)

25. Fatty Acyl Coenzyme A Desaturase (N-C22:5CoA -> N-C22:6CoA), EC 1.14.19.1
   H+ + NADH + O2 + (7Z,10Z,13Z,16Z,19Z)-docosapentaenoyl-CoA → (4Z,7Z,10Z,13Z,16Z,19Z)-docosahexaenoyl-CoA + 2 H2O + NAD+  (peroxisome)

26. Fatty Acyl Coenzyme A Synthase (N-C8:0CoA), Lumped Reaction, EC 2.3.1.86
   acetyl-CoA + 9 H+ + 3 malonyl-CoA + 6 NADPH → 3 CO2 + 3 CoA + 3 H2O + 6 NADP+ + octanoyl-CoA  (cytosol)
   Genes: FASN
   Evidence: PMID 11756679, 15507492, 2669958

27. Fatty Acyl Coenzyme A Synthase (N-C10:0CoA), EC 2.3.1.86
   3 H+ + malonyl-CoA + 2 NADPH + octanoyl-CoA → CO2 + CoA + decanoyl-CoA + H2O + 2 NADP+  (cytosol)
   Evidence: PMID 11756679, 15507492, 2669958

28. Fatty-Acyl Coenzyme A Synthase (N-C12:0CoA), EC 2.3.1.86
   decanoyl-CoA + 3 H+ + malonyl-CoA + 2 NADPH → CO2 + CoA + H2O + lauroyl-CoA + 2 NADP+  (cytosol)
   Evidence: PMID 11756679, 15507492

29. Fatty-Acyl Coenzyme A Synthase (N-C14:0CoA), EC 2.3.1.86
   3 H+ + lauroyl-CoA + malonyl-CoA + 2 NADPH → CO2 + CoA + H2O + myristoyl-CoA + 2 NADP+  (cytosol)
   Evidence: PMID 11756679, 15507492, 2669958

30. Fatty-Acyl Coenzyme A Synthase (N-C16:0CoA), EC 2.3.1.86
   3 H+ + malonyl-CoA + myristoyl-CoA + 2 NADPH → CO2 + CoA + H2O + 2 NADP+ + palmitoyl-CoA  (cytosol)
   Evidence: PMID 11756679, 15507492, 2669958

31. Palmitoyl Coenzyme A Desaturase (N-C16:0CoA -> N-C16:1CoA), EC 1.14.19.1
   H+ + NADH + O2 + palmitoyl-CoA → 2 H2O + NAD+ + palmitoleoyl-CoA  (cytosol)
   Genes: SCD
   Evidence: PMID 14967823

32. MAR03618, EC 2.3.1.16
   H+ + malonyl-CoA + palmitoleoyl-CoA → CO2 + CoA + 3-Oxo-Cis-9-Octadecenoyl Coenzyme A  (cytosol)
   Genes: ELOVL5 or ELOVL4 or ELOVL6 or ELOVL2
   Evidence: PMID 10970790

33. MAR03620, EC 2.3.1.16
   H+ + NADPH + 3-Oxo-Cis-9-Octadecenoyl Coenzyme A ⇌ NADP+ + 3(S)-Hydroxy-Cis-9-Octadecenoyl Coenzyme A  (cytosol)
   Evidence: PMID 10970790

34. MAR03623, EC 4.2.1.17
   3(S)-Hydroxy-Cis-9-Octadecenoyl Coenzyme A ⇌ H2O + Trans,Cis-2,9-Octadecadienoyl Coenzyme A  (cytosol)
   Evidence: PMID 10970790, 11567032, 2114179

35. MAR03745, EC 5.1.99.4
   H+ + NADPH + Trans,Cis-2,9-Octadecadienoyl Coenzyme A ⇌ NADP+ + oleoyl-CoA  (cytosol)
   Evidence: PMID 10970790

36. Fatty Acyl Coenzyme A Desaturase (N-C18:1CoA -> N-C18:2CoA), EC 1.14.99.25
   H+ + NADH + O2 + oleoyl-CoA → (6Z,9Z)-octadecadienoyl-CoA + 2 H2O + NAD+  (cytosol)
   Genes: FADS2

37. Fatty-Acyl Coenzyme A Synthase (N-C18:0CoA), EC 2.3.1.86
   3 H+ + malonyl-CoA + 2 NADPH + palmitoyl-CoA → CO2 + CoA + H2O + 2 NADP+ + stearoyl-CoA  (cytosol)
   Evidence: PMID 11756679, 15507492, 2669958

38. Stearoyl Coenzyme A Desaturase (N-C18:0CoA -> N-C18:1CoA), EC 1.14.19.1
   H+ + NADH + O2 + stearoyl-CoA → 2 H2O + NAD+ + oleoyl-CoA  (cytosol)
   Genes: SCD
   Evidence: PMID 14967823

39. Stearoyl Coenzyme A Desaturase (N-C18:0CoA -> N-C18:1CoA), EC 1.14.19.1
   H+ + NADH + O2 + stearoyl-CoA → 2 H2O + NAD+ + 11-Octadecenoyl Coenzyme A  (cytosol)
   Genes: SCD
   Evidence: PMID 14967823

40. Fatty Acyl Coenzyme A Desaturase (N-C18:1CoA -> N-C18:2CoA), EC 1.14.19.1
   H+ + NADH + O2 + 11-Octadecenoyl Coenzyme A → (6Z,9Z)-octadecadienoyl-CoA + 2 H2O + NAD+  (cytosol)
   Genes: FADS2

41. Stearoyl Coenzyme A Desaturase (N-C18:0CoA -> N-C18:1CoA), EC 1.14.19.1
   H+ + NADH + O2 + stearoyl-CoA → (2E)-octadecenoyl-CoA + 2 H2O + NAD+  (cytosol)
   Genes: SCD
   Evidence: PMID 14967823

42. Fatty Acyl Coenzyme A Desaturase (N-C18:1CoA -> N-C18:2CoA), EC 1.14.99.25
   (2E)-octadecenoyl-CoA + H+ + NADH + O2 → (6Z,9Z)-octadecadienoyl-CoA + 2 H2O + NAD+  (cytosol)
   Genes: FADS2

43. Desaturation of Myristic Acid to 9-Tetradecenoic Acid, EC 1.14.19.1
   H+ + myristoyl-CoA + NADH + O2 → 2 H2O + NAD+ + Tetradecenoyl Coenzyme A (N-C14:1)  (cytosol)
   Genes: FADS2

44. B-Ketoacyl Synthetase (Palmitate, N-C16:0), EC 2.3.1.85
   acetyl-CoA + 20 H+ + 7 malonyl-CoA + 14 NADPH → 7 CO2 + 8 CoA + 6 H2O + 14 NADP+ + palmitate  (cytosol)
   Evidence: PMID 11756679, 15507492, 2669958

45. (3R)-3-Hydroxytetradecanoyl-[Acyl-Carrier-Protein]:NADP+ Oxidoreductase Fatty Acid Biosynthesis, EC 2.3.1.85
   HMA + NADP+ → 3-oxotetradecanoyl-[ACP] + H+ + NADPH  (cytosol)
   Genes: FASN
   Evidence: PMID 11750882, 4452359, 6137188, 7567999, 7834997, 8962082

46. Palmitoyl Coenzyme A Hydrolase, EC 3.1.2.2
   H2O + stearoyl-CoA ⇌ CoA + H+ + stearate  (mitochondria)
   Genes: ACOT7 or ACOT2
   Evidence: PMID 10092594, 10578051, 16103133, 16940157, 9153233

47. Palmitoyl Coenzyme A Hydrolase, EC 3.1.2.2
   H2O + stearoyl-CoA ⇌ CoA + H+ + stearate  (peroxisome)
   Genes: ACOT8 or BAAT or ACOT4
   Evidence: PMID 10092594, 10578051, 16103133, 16940157, 9153233

48. MAR02494
   H+ + malonyl-CoA + eicosanoyl-CoA → CO2 + CoA + 3-oxodocosanoyl-CoA  (extracellular)
   Genes: LOXL2
   Evidence: PMID 10479480

49. MAR02496
   H+ + NADPH + (2E)-docosenoyl-CoA ⇌ NADP+ + docosanoyl-CoA  (nucleus)
   Genes: CINP
   Evidence: PMID 10479480

50. MAR02498
   H+ + docosanoyl-CoA + malonyl-CoA → CoA + CO2 + 3-oxotetracosanoyl-CoA  (nucleus)
   Genes: HIRIP3
   Evidence: PMID 10479480

51. Palmitoyl Coenzyme A Hydrolase, EC 3.1.2.2
   eicosanoyl-CoA + H2O ⇌ CoA + H+ + eicosanoate  (mitochondria)
   Genes: ACOT7 or ACOT2
   Evidence: PMID 10092594, 10578051, 16103133, 16940157, 9153233

52. Palmitoyl Coenzyme A Hydrolase, EC 3.1.2.2
   eicosanoyl-CoA + H2O ⇌ CoA + H+ + eicosanoate  (peroxisome)
   Genes: ACOT8 or BAAT or ACOT4
   Evidence: PMID 10092594, 10578051, 16103133, 16940157, 9153233

53. Palmitoyl Coenzyme A Hydrolase, EC 3.1.2.2
   docosanoyl-CoA + H2O ⇌ CoA + H+ + behenic acid  (mitochondria)
   Genes: ACOT7 or ACOT2
   Evidence: PMID 10092594, 10578051, 16103133, 16940157, 9153233

54. Palmitoyl Coenzyme A Hydrolase, EC 3.1.2.2
   docosanoyl-CoA + H2O ⇌ CoA + H+ + behenic acid  (peroxisome)
   Genes: ACOT8 or BAAT or ACOT4
   Evidence: PMID 10092594, 10578051, 16103133, 16940157, 9153233

55. Palmitoyl Coenzyme A Hydrolase, EC 3.1.2.2
   H2O + tetracosanoyl-CoA ⇌ CoA + H+ + lignocerate  (mitochondria)
   Genes: ACOT7 or ACOT2
   Evidence: PMID 10092594, 10578051, 16103133, 16940157, 9153233

56. Palmitoyl Coenzyme A Hydrolase, EC 3.1.2.2
   H2O + tetracosanoyl-CoA ⇌ CoA + H+ + lignocerate  (peroxisome)
   Genes: ACOT8 or BAAT or ACOT4
   Evidence: PMID 10092594, 10578051, 16103133, 16940157, 9153233

57. MAR02517, EC 3.1.2.2
   H+ + palmitoyl-CoA + malonyl-CoA → CoA + CO2 + 3-oxooctadecanoyl-CoA  (lysosome)
   Genes: CTSA
   Evidence: PMID 10479480

58. MAR02519, EC 3.1.2.2
   H+ + malonyl-CoA + palmitoyl-CoA → CO2 + CoA + 3-oxooctadecanoyl-CoA  (endoplasmic reticulum)
   Genes: ELOVL5 or ELOVL1 or ELOVL6 or ELOVL2
   Evidence: PMID 10479480

59. MAR02521, EC 2.7.4.9
   H+ + NADPH + 3-oxooctadecanoyl-CoA ⇌ NADP+ + 3-hydroxyoctadecanoyl-CoA  (endoplasmic reticulum)
   Genes: ELOVL1
   Evidence: PMID 10479480

60. MAR02523, EC 2.7.4.9
   3-hydroxyoctadecanoyl-CoA ⇌ H2O + (2E)-octadecenoyl-CoA  (nucleus)
   Genes: HIRIP3
   Evidence: PMID 10479480

61. MAR02525, EC 2.7.4.6
   H+ + NADPH + (2E)-octadecenoyl-CoA ⇌ NADP+ + stearoyl-CoA  (nucleus)
   Genes: ANAPC11
   Evidence: PMID 10479480

62. MAR03619, EC 2.3.1.16
   H+ + malonyl-CoA + palmitoleoyl-CoA → CO2 + CoA + 3-Oxo-Cis-9-Octadecenoyl Coenzyme A  (endoplasmic reticulum)
   Genes: ELOVL5 or ELOVL1 or ELOVL6 or ELOVL2
   Evidence: PMID 10970790

63. MAR03621, EC 4.2.1.17
   H+ + NADPH + 3-Oxo-Cis-9-Octadecenoyl Coenzyme A ⇌ NADP+ + 3(S)-Hydroxy-Cis-9-Octadecenoyl Coenzyme A  (endoplasmic reticulum)
   Genes: ELOVL1
   Evidence: PMID 10970790

64. MAR03624, EC 4.2.1.17
   3(S)-Hydroxy-Cis-9-Octadecenoyl Coenzyme A ⇌ H2O + Trans,Cis-2,9-Octadecadienoyl Coenzyme A  (endoplasmic reticulum)
   Genes: ELOVL1
   Evidence: PMID 10970790, 11567032, 2114179

65. MAR03749
   H+ + NADPH + Trans,Cis-2,9-Octadecadienoyl Coenzyme A ⇌ NADP+ + oleoyl-CoA  (endoplasmic reticulum)
   Genes: ELOVL1
   Evidence: PMID 10970790

66. MAR03604
   H+ + malonyl-CoA + oleoyl-CoA → CO2 + CoA + 3-oxo-11-cis-eicosenoyl-CoA  (endoplasmic reticulum)
   Genes: ELOVL5 or ELOVL1 or ELOVL6 or ELOVL2
   Evidence: PMID 10970790

67. MAR03607
   H+ + NADPH + 3-oxo-11-cis-eicosenoyl-CoA ⇌ NADP+ + 3(S)-hydroxy-11-cis-eicosenoyl-CoA  (endoplasmic reticulum)
   Genes: ELOVL1
   Evidence: PMID 10970790

68. MAR03608
   3(S)-hydroxy-11-cis-eicosenoyl-CoA ⇌ H2O + trans,cis-2,11-eicosadienoyl-CoA  (endoplasmic reticulum)
   Genes: ELOVL1
   Evidence: PMID 10970790

69. MAR03609
   H+ + NADPH + trans,cis-2,11-eicosadienoyl-CoA ⇌ (11Z)-eicosenoyl-CoA + NADP+  (endoplasmic reticulum)
   Genes: ELOVL1
   Evidence: PMID 10970790

70. MAR03605
   (11Z)-eicosenoyl-CoA + H+ + malonyl-CoA → CO2 + CoA + 3-oxo-13cis-docosenoyl-CoA  (endoplasmic reticulum)
   Genes: ELOVL5 or ELOVL1 or ELOVL6 or ELOVL2
   Evidence: PMID 10970790

71. MAR03610
   H+ + NADPH + 3-oxo-13cis-docosenoyl-CoA ⇌ NADP+ + 3(S)-hydroxy-13-cis-docosenoyl-CoA  (endoplasmic reticulum)
   Genes: ELOVL1
   Evidence: PMID 10970790

72. MAR03611
   3(S)-hydroxy-13-cis-docosenoyl-CoA ⇌ H2O + trans,cis-2,13-docosadienoyl-CoA  (endoplasmic reticulum)
   Genes: ELOVL1
   Evidence: PMID 10970790

73. MAR03612
   H+ + NADPH + trans,cis-2,13-docosadienoyl-CoA ⇌ (13Z)-docosenoyl-CoA + NADP+  (endoplasmic reticulum)
   Genes: ELOVL1
   Evidence: PMID 10970790

74. MAR03606
   (13Z)-docosenoyl-CoA + H+ + malonyl-CoA → CO2 + CoA + 3-oxo-cis-15-tetracosaenoyl-CoA  (endoplasmic reticulum)
   Genes: ELOVL5 or ELOVL1 or ELOVL6 or ELOVL2
   Evidence: PMID 10970790

75. MAR03615, EC 1.1.1.35
   H+ + NADPH + 3-oxo-cis-15-tetracosaenoyl-CoA ⇌ NADP+ + 3(S)-hydroxy-cis-15-tetracosaenoyl-CoA  (endoplasmic reticulum)
   Genes: ELOVL1
   Evidence: PMID 10970790

76. MAR03616, EC 1.1.1.35
   3(S)-hydroxy-cis-15-tetracosaenoyl-CoA ⇌ H2O + trans,cis-2,15-tetracosadienoyl-CoA  (endoplasmic reticulum)
   Genes: ELOVL1
   Evidence: PMID 10970790

77. MAR03617
   H+ + NADPH + trans,cis-2,15-tetracosadienoyl-CoA ⇌ (15Z)-tetracosenoyl-CoA + NADP+  (endoplasmic reticulum)
   Genes: ELOVL1
   Evidence: PMID 10970790

Genes: ACOT7, ACOT2, PPT1, BAAT, ACOT4, ACOT1, ACOT6, PPT2, EGFL8, FASN, MCAT, OLAH, SCD, FADS2, FADS1, ELOVL5, ELOVL4, ELOVL6, ELOVL2, OXSM, ACOT8, LOXL2, CINP, HIRIP3, CTSA, ELOVL1, ANAPC11

Subsystem: Fatty acid biosynthesis